One subsystem of Cricetulus griseus (cnapy-org/metabolic-pathway-maps), a genome-scale metabolic model of Cricetulus griseus: 22 reactions and 6 genes.

reaction | equation | compartment | EC | gene rule | PMID
GTP cyclohydrolase I | GTP + H2O → 2-Amino-4-hydroxy-6-(erythro-1,2,3-trihydroxypropyl)dihydropteridine triphosphate + Formate + H+ | cytosol | 3.5.4.16 | Gch1 | -
6-pyruvoyltetrahydropterin synthase | 2-Amino-4-hydroxy-6-(erythro-1,2,3-trihydroxypropyl)dihydropteridine triphosphate → 6-Pyruvoyl-5,6,7,8-tetrahydropterin + Inorganic triphosphate | cytosol | 4.2.3.12 | Pts | -
Sepiapterin reductase | 6-Pyruvoyl-5,6,7,8-tetrahydropterin + 2 H+ + 2 Nicotinamide adenine dinucleotide phosphate - reduced → 2 Nicotinamide adenine dinucleotide phosphate + Tetrahydrobiopterin | cytosol | 1.1.1.153 | Spr | -
NADPH:6,7-dihydropteridine oxidoreductase Folate biosynthesis EC:1.5.1.34 | 6,7-Dihydrobiopterin + H+ + Nicotinamide adenine dinucleotide phosphate - reduced ⇌ Nicotinamide adenine dinucleotide phosphate + Tetrahydrobiopterin | cytosol | - | - | -
L-Phenylalanine,tetrahydrobiopterin:oxygen oxidoreductase (4-hydroxylating) Phenylalanine, tyrosine and tryptophan biosynthesis EC:1.14.16.1 | O2 + L-Phenylalanine + Tetrahydrobiopterin → 6,7-Dihydrobiopterin + H2O + L-Tyrosine | cytosol | 1.14.16.1, 1.14.16.4 | - | -
6,7-dihydropteridine reductase | 6,7-Dihydrobiopterin + H+ + Nicotinamide adenine dinucleotide - reduced → Nicotinamide adenine dinucleotide + Tetrahydrobiopterin | cytosol | 1.5.1.34 | Qdpr | -
6,7-dihydropteridine reduction | 5-Methyltetrahydrofolate + 6,7-Dihydrobiopterin → H+ + 5,10-Methylenetetrahydrofolate + Tetrahydrobiopterin | cytosol | - | - | -
6-Lactoyl-5,6,7,8-tetrahydropterin:NADP+ 2-oxidoreductase Folate biosynthesis EC:1.1.1.220 | 6-Pyruvoyl-5,6,7,8-tetrahydropterin + H+ + Nicotinamide adenine dinucleotide phosphate - reduced → 6-Lactoyl-5,6,7,8-tetrahydropterin + Nicotinamide adenine dinucleotide phosphate | cytosol | 1.1.1.153, 1.1.1.220 | - | -
Tetrahydrobiopterin:NADP+ oxidoreductase Folate biosynthesis EC:1.1.1.153 | 6-Lactoyl-5,6,7,8-tetrahydropterin + H+ + Nicotinamide adenine dinucleotide phosphate - reduced → Nicotinamide adenine dinucleotide phosphate + Tetrahydrobiopterin | cytosol | 1.1.1.153 | - | -
2-Amino-4-hydroxy-6-(erythro-1,2,3-trihydroxypropyl) dihydropteridine triphosphate 7,8-8,9-dihydrolase Folate biosynthesis EC:3.5.4.16 | 2-Amino-4-hydroxy-6-(erythro-1,2,3-trihydroxypropyl)dihydropteridine triphosphate + H2O + 4 H+ ⇌ 2,5-Diamino-6-(5-triphosphoryl-3,4-trihydroxy-2-oxopentyl)- amino-4-oxopyrimidine | cytosol | 3.5.4.16 | - | -
GTP 7,8-8,9-dihydrolase Folate biosynthesis EC:3.5.4.16 | 2,5-Diaminopyrimidine nucleoside triphosphate + 4 H+ ⇌ 2,5-Diamino-6-(5-triphosphoryl-3,4-trihydroxy-2-oxopentyl)- amino-4-oxopyrimidine | cytosol | 3.5.4.16 | - | -
GTP cyclohydrolase I, nuclear | GTP + H2O → 2-Amino-4-hydroxy-6-(erythro-1,2,3-trihydroxypropyl)dihydropteridine triphosphate + Formate + H+ | nucleus | 3.5.4.16 | Gch1 | -
6-pyruvoyltetrahydropterin synthase, nuclear | 2-Amino-4-hydroxy-6-(erythro-1,2,3-trihydroxypropyl)dihydropteridine triphosphate → 6-Pyruvoyl-5,6,7,8-tetrahydropterin + Inorganic triphosphate | nucleus | 4.2.3.12 | Pts | -
Sepiapterin reductase, nuclear | 6-Pyruvoyl-5,6,7,8-tetrahydropterin + 2 H+ + 2 Nicotinamide adenine dinucleotide phosphate - reduced → 2 Nicotinamide adenine dinucleotide phosphate + Tetrahydrobiopterin | nucleus | 1.1.1.153 | Spr | -
RE0830 | Thbpt4acam c ⇌ 7,8-Dihydrobiopterin + H2O | nucleus | - | Pcbd1 or Pcbd2 | -
RE2660 | O2'-4a-cyclic-tetrahydrobiopterin ⇌ 7,8-Dihydrobiopterin | nucleus | - | Pcbd1 or Pcbd2 | -
RE0830 | Thbpt4acam c ⇌ 7,8-Dihydrobiopterin + H2O | cytosol | - | Pcbd1 or Pcbd2 | -
RE2660 | O2'-4a-cyclic-tetrahydrobiopterin ⇌ 7,8-Dihydrobiopterin | cytosol | - | Pcbd1 or Pcbd2 | -
RE1709 | Thbpt4acam c ⇌ O2'-4a-cyclic-tetrahydrobiopterin + H2O | nucleus | - | none (spontaneous) | -
RE1709 | Thbpt4acam c ⇌ O2'-4a-cyclic-tetrahydrobiopterin + H2O | cytosol | - | none (spontaneous) | -
Tetrahydrobiopterin-4a-carbinolamine dehydratase | Thbpt4acam c → 6,7-Dihydrobiopterin + H2O | cytosol | - | Pcbd1 or Pcbd2 | -
GTP 7,8-8,9-dihydrolase Folate biosynthesis EC:3.5.4.16 | GTP + H2O + 4 H+ → Formamidopyrimidine nucleoside triphosphate | cytosol | 3.5.4.16 | - | -

Subsystem: TETRAHYDROBIOPTERIN METABOLISM